E. coli iJR904 (bioasp/meneco-pp): Oxidative Phosphorylation
Organism: an organism or community that the file does not name
44 reactions.
The model file names no subsystems; reactions are grouped by the subsystem or pathway that their identifiers have in BiGG, VMH, KEGG or MetaCyc, so a group may be only a fragment of its pathway.

reaction | equation | compartment | EC | gene rule | PMID
ATPS4rpp: ATP synthase (four protons for one ATP) (periplasm) | ADP C10H12N5O10P2 [cytosol] + Phosphate [cytosol] + 4 H+ [periplasm] <=> ATP C10H12N5O13P3 [cytosol] + 3 H+ [cytosol] + H2O [cytosol] | several | 3.6.3.14 | - | -
CRNBTCT: Gamma-butyrobetainyl-CoA: carnitine CoA transferase | Gamma-butyrobetainyl-CoA + L-Carnitine <=> Gamma-butyrobetaine + L-Carnitinyl-CoA | cytosol | 2.8.3.21 | - | -
CRNCAR: Carnitine-CoA racemase | L-Carnitinyl-CoA <=> D-carnitinyl-CoA | cytosol | 5.1.1 | - | -
CRNCBCT: Crotonobetainyl-CoA: carnitine CoA transferase | L-Carnitine + Crotonobetainyl-CoA <=> Crotonobetaine + L-Carnitinyl-CoA | cytosol | 2.8.3.21 | - | -
CTBTCAL2: Crotonobetaine-CoA Ligase | ATP C10H12N5O13P3 + CoA + Crotonobetaine => ADP C10H12N5O10P2 + Phosphate + Crotonobetainyl-CoA | cytosol | - | - | -
CRNCAL2: Carnitine-CoA Ligase | ATP C10H12N5O13P3 + CoA + L-Carnitine => ADP C10H12N5O10P2 + L-Carnitinyl-CoA + Phosphate | cytosol | - | - | -
CRNDCAL2: D-Carnitine-CoA Ligase | ATP C10H12N5O13P3 + CoA + crn-D => ADP C10H12N5O10P2 + Phosphate + D-carnitinyl-CoA | cytosol | - | - | -
CYTBDpp: Cytochrome oxidase bd (ubiquinol-8: 2 protons) (periplasm) | 2 H+ [cytosol] + 0.5 O2 [cytosol] + Ubiquinol-8 [cytosol] => H2O [cytosol] + 2 H+ [periplasm] + Ubiquinone-8 [cytosol] | several | - | - | -
CYTBO3_4pp: Cytochrome oxidase bo3 (ubiquinol-8: 4 protons) (periplasm) | 4 H+ [cytosol] + 0.5 O2 [cytosol] + Ubiquinol-8 [cytosol] => H2O [cytosol] + 4 H+ [periplasm] + Ubiquinone-8 [cytosol] | several | - | - | -
FDH4pp: Formate dehydrogenase (quinone-8) (periplasm) | 2 H+ [cytosol] + Ubiquinone-8 [cytosol] + Formate [periplasm] => CO2 [periplasm] + H+ [periplasm] + Ubiquinol-8 [cytosol] | several | - | - | -
GLCDpp: Glucose dehydrogenase (ubiquinone-8 as acceptor) (periplasm) | Ubiquinone-8 [cytosol] + glc-D [periplasm] + H2O [periplasm] => D-Gluconate [periplasm] + H+ [periplasm] + Ubiquinol-8 [cytosol] | several | - | - | -
HYD1pp: Hydrogenase (ubiquinone-8: 2 protons) (periplasm) | 2 H+ [cytosol] + Hydrogen [cytosol] + Ubiquinone-8 [cytosol] => 2 H+ [periplasm] + Ubiquinol-8 [cytosol] | several | - | - | -
LDH_D2: D-lactate dehydrogenase | lac-D + Ubiquinone-8 => Pyruvate + Ubiquinol-8 | cytosol | - | - | -
POX: Pyruvate oxidase | H2O + Pyruvate + Ubiquinone-8 => CO2 + Acetate + Ubiquinol-8 | cytosol | - | - | -
NADH16pp: NADH dehydrogenase (ubiquinone-8 & 3 protons) (periplasm) | 4 H+ [cytosol] + NADH [cytosol] + Ubiquinone-8 [cytosol] => NAD+ [cytosol] + 3 H+ [periplasm] + Ubiquinol-8 [cytosol] | several | 1.6.5.3 | - | -
NADH5: NADH dehydrogenase (ubiquinone-8 ) | H+ + NADH + Ubiquinone-8 => NAD+ + Ubiquinol-8 | cytosol | - | - | -
NADPHQR2: NADPH Quinone Reductase (Ubiquinone-8) | H+ + NADPH + Ubiquinone-8 => NADP+ + Ubiquinol-8 | cytosol | - | - | -
NADTRHD: NAD transhydrogenase | NAD+ + NADPH => NADP+ + NADH | cytosol | 1.6.1.1, 1.6.1.2, 1.6.1.3 | - | -
NO3R1pp: Nitrate reductase (Ubiquinol-8) (periplasm) | 2 H+ [cytosol] + Nitrate [cytosol] + Ubiquinol-8 [cytosol] => Nitrite [cytosol] + H2O [cytosol] + 2 H+ [periplasm] + Ubiquinone-8 [cytosol] | several | - | - | -
NTRIR2x: Nitrite Reductase (NADH) | 5 H+ + 3 NADH + Nitrite => 2 H2O + Ammonium + 3 NAD+ | cytosol | 1.7.1.15, 1.7.1.4 | - | -
QMO2: Quinol monooxygenase (Ubiquinol-8) | 2 O2 + Ubiquinol-8 => 2 H+ + 2 Superoxide anion + Ubiquinone-8 | cytosol | - | - | -
THD2pp: NAD(P) transhydrogenase (periplasm) | NADH [cytosol] + NADP+ [cytosol] + 2 H+ [periplasm] => 2 H+ [cytosol] + NADPH [cytosol] + NAD+ [cytosol] | several | 1.6.1.1 | - | -
TRDR: Thioredoxin reductase (NADPH) | H+ + NADPH + Oxidized thioredoxin => NADP+ + Reduced thioredoxin | cytosol | 1.6.4.5, 1.8.1.9 | - | -
DMSOR1: Dimethyl sulfoxide reductase (Menaquinol 8) | Dimethyl sulfoxide + Menaquinol 8 => Dimethyl sulfide + Menaquinone 8 + H2O | cytosol | - | - | -
FDH5pp: Formate Dehydrogenase (menaquinone-8) (periplasm) | 2 H+ [cytosol] + Menaquinone 8 [cytosol] + Formate [periplasm] => Menaquinol 8 [cytosol] + CO2 [periplasm] + H+ [periplasm] | several | - | - | -
DMSOR1pp: Dimethyl sulfoxide reductase (Menaquinol 8) (periplasm) | Menaquinol 8 [cytosol] + Dimethyl sulfoxide [periplasm] => Dimethyl sulfide [periplasm] + Menaquinone 8 [cytosol] + H2O [periplasm] | several | - | - | -
G3PD6: Glycerol-3-phosphate dehydrogenase (menaquinone-8) | Glycerol 3-phosphate + Menaquinone 8 => Menaquinol 8 + Dihydroxyacetone phosphate | cytosol | - | - | -
NO3R2pp: Nitrate reductase (Menaquinol-8) (periplasm) | 2 H+ [cytosol] + Menaquinol 8 [cytosol] + Nitrate [cytosol] => Nitrite [cytosol] + Menaquinone 8 [cytosol] + H2O [cytosol] + 2 H+ [periplasm] | several | - | - | -
HYD2pp: Hydrogenase (menaquinone8: 2 protons) (periplasm) | 2 H+ [cytosol] + Hydrogen [cytosol] + Menaquinone 8 [cytosol] => Menaquinol 8 [cytosol] + 2 H+ [periplasm] | several | - | - | -
QMO3: Quinol monooxygenase (menaquinol 8) | Menaquinol 8 + 2 O2 => 2 H+ + Menaquinone 8 + 2 Superoxide anion | cytosol | - | - | -
NADH10: NADH dehydrogenase (menaquinone-8 & 0 protons) | H+ + Menaquinone 8 + NADH => Menaquinol 8 + NAD+ | cytosol | - | - | -
TMAOR1: Trimethylamine N-oxide reductase (menaquinol 8) | H+ + Menaquinol 8 + Trimethylamine N-oxide => Menaquinone 8 + H2O + Trimethylamine | cytosol | - | - | -
NADH17pp: NADH dehydrogenase (menaquinone-8 & 3 protons) (periplasm) | 4 H+ [cytosol] + Menaquinone 8 [cytosol] + NADH [cytosol] => Menaquinol 8 [cytosol] + NAD+ [cytosol] + 3 H+ [periplasm] | several | 1.6.5.3 | - | -
TMAOR1pp: Trimethylamine N-oxide reductase (menaquinol 8) (periplasm) | Menaquinol 8 [cytosol] + H+ [periplasm] + Trimethylamine N-oxide [periplasm] => Menaquinone 8 [cytosol] + Trimethylamine [periplasm] + H2O [periplasm] | several | - | - | -
NADPHQR3: NADPH Quinone Reductase (Menaquinone-8) | H+ + Menaquinone 8 + NADPH => NADP+ + Menaquinol 8 | cytosol | - | - | -
DMSOR2: Dimethyl sulfoxide reductase (Demethylmenaquinol 8) | 2-Demethylmenaquinol 8 + Dimethyl sulfoxide => Dimethyl sulfide + H2O + 2-Demethylmenaquinone 8 | cytosol | - | - | -
G3PD7: Glycerol-3-phosphate dehydrogenase (demethylmenaquinone-8) | 2-Demethylmenaquinone 8 + Glycerol 3-phosphate => 2-Demethylmenaquinol 8 + Dihydroxyacetone phosphate | cytosol | 1.1.99.5 | - | -
DMSOR2pp: Dimethyl sulfoxide reductase (Demethylmenaquinol 8) (periplasm) | 2-Demethylmenaquinol 8 [cytosol] + Dimethyl sulfoxide [periplasm] => Dimethyl sulfide [periplasm] + 2-Demethylmenaquinone 8 [cytosol] + H2O [periplasm] | several | - | - | -
HYD3pp: Hydrogenase (Demethylmenaquinone-8: 2 protons) (periplasm) | 2-Demethylmenaquinone 8 [cytosol] + 2 H+ [cytosol] + Hydrogen [cytosol] => 2-Demethylmenaquinol 8 [cytosol] + 2 H+ [periplasm] | several | 1.18.99.1 | - | -
TMAOR2: Trimethylamine N-oxide reductase (demethylmenaquinol 8) | 2-Demethylmenaquinol 8 + H+ + Trimethylamine N-oxide => H2O + Trimethylamine + 2-Demethylmenaquinone 8 | cytosol | - | - | -
NADH18pp: NADH dehydrogenase (demethylmenaquinone-8 & 3 protons) (periplasm) | 2-Demethylmenaquinone 8 [cytosol] + 4 H+ [cytosol] + NADH [cytosol] => 2-Demethylmenaquinol 8 [cytosol] + NAD+ [cytosol] + 3 H+ [periplasm] | several | 1.6.5.3 | - | -
TMAOR2pp: Trimethylamine N-oxide reductase (demethylmenaquinol 8) (periplasm) | 2-Demethylmenaquinol 8 [cytosol] + H+ [periplasm] + Trimethylamine N-oxide [periplasm] => Trimethylamine [periplasm] + 2-Demethylmenaquinone 8 [cytosol] + H2O [periplasm] | several | - | - | -
NADH9: NADH dehydrogenase (demethylmenaquinone-8 & 0 protons) | 2-Demethylmenaquinone 8 + H+ + NADH => 2-Demethylmenaquinol 8 + NAD+ | cytosol | - | - | -
NADPHQR4: NADPH Quinone Reductase (2-Demethylmenaquinone-8) | 2-Demethylmenaquinone 8 + H+ + NADPH => 2-Demethylmenaquinol 8 + NADP+ | cytosol | - | - | -